One subsystem of akk_GCF_023516715.1 (Zhangjyfree/fast-mic-manuscript), a genome-scale metabolic model of an organism or community that the file does not name: 3 reactions and 2 genes.

1. Formate:tetrahydrofolate ligase (ADP-forming), EC 6.3.4.3
   ATP + Formate + Tetrahydrofolate → Phosphate + ADP + 10-Formyltetrahydrofolate  (cytosol)
   Genes: NZ_JAMGSI010000001_1_981

2. 5,10-Methenyltetrahydrofolate 5-hydrolase(decyclizing), EC 3.5.4.9
   H2O + 5-10-Methenyltetrahydrofolate ⇌ H+ + 10-Formyltetrahydrofolate  (cytosol)
   Genes: NZ_JAMGSI010000001_1_453

3. 5,10-methylenetetrahydrofolate:NADP+ oxidoreductase, EC 1.5.1.5
   NADP + 5-10-Methylenetetrahydrofolate ⇌ NADPH + 5-10-Methenyltetrahydrofolate  (cytosol)
   Genes: NZ_JAMGSI010000001_1_453

Subsystem: formate assimilation into 5,10-methylenetetrahydrofolate